One subsystem of AGORA2 Staphylococcus aureus M1405, a genome-scale metabolic model of Staphylococcus aureus M1405, version 2.01: 5 reactions and 6 genes.

1. acetolactate decarboxylase, EC 4.1.1.5
   (S)-2-Acetolactate + proton → (R)-Acetoin + Carbon dioxide  (cytosol)
   Genes: WWQ_RS14820 or WWQ_RS16745

2. acetoin dehydrogenase complex, EC 2.3.1.190
   (R)-Acetoin + Coenzyme A + Nicotinamide adenine dinucleotide ⇌ Acetaldehyde + Acetyl-CoA + proton + Nicotinamide adenine dinucleotide - reduced  (cytosol)

3. R R butanediol dehydrogenase, EC 1.1.1.4
   R R 2 3 Butanediol + Nicotinamide adenine dinucleotide ⇌ (R)-Acetoin + proton + Nicotinamide adenine dinucleotide - reduced  (cytosol)
   Genes: WWQ_RS04440 or WWQ_RS17700

4. acyl-CoA dehydrogenase (butanoyl-CoA), EC 1.3.8.1
   crotonoyl-CoA(4-) + proton + Nicotinamide adenine dinucleotide - reduced ⇌ Butanoyl-CoA + Nicotinamide adenine dinucleotide  (cytosol)
   Genes: WWQ_RS15190 or WWQ_RS04680

5. acyl-CoA dehydrogenase (hexanoyl-CoA), EC 1.3.8.1
   proton + trans-Hex-2-enoyl-CoA + Nicotinamide adenine dinucleotide - reduced ⇌ Hexanoyl-CoA (n-C6:0CoA) + Nicotinamide adenine dinucleotide  (cytosol)
   Genes: WWQ_RS04680 or WWQ_RS15190

Subsystem: Butanoate metabolism